# Fatty acid metabolism - Aquella oligotrophica
KEGG pathway nba01212
Organism: Aquella oligotrophica (Prokaryotes > Bacteria > Betaproteobacteria > Aquella)
Derived from the reference map by orthology, which does not show that the pathway is active here.
Class: Pathway map

[Fatty acid biosynthesis, elongation (module M00083, complete in this genome)]
Step 1: Acetyl-[acyl-carrier protein] + Malonyl-[acyl-carrier protein] => Acetoacetyl-[acp]. Acetyl-[acyl-carrier protein] + Malonyl-[acyl-carrier protein] <=> Acetoacetyl-[acp] + CO2 + Acyl-carrier protein (R04355, EC 2.3.1.179). Catalysed by 3-oxoacyl-[acyl-carrier-protein] synthase II: fabF (CUN60_12125).
Step 2: Acetoacetyl-[acp] => (3R)-3-Hydroxybutanoyl-[acyl-carrier protein]. (3R)-3-Hydroxybutanoyl-[acyl-carrier protein] + NADP+ <=> Acetoacetyl-[acp] + NADPH + H+ (R04533, EC 1.1.1.100). Catalysed by 3-oxoacyl-[acyl-carrier protein] reductase: fabG (CUN60_03940).
Step 3: (3R)-3-Hydroxybutanoyl-[acyl-carrier protein] => But-2-enoyl-[acyl-carrier protein]. (3R)-3-Hydroxybutanoyl-[acyl-carrier protein] <=> But-2-enoyl-[acyl-carrier protein] + H2O (R04428, EC 4.2.1.59). Catalysed by 3-hydroxyacyl-[acyl-carrier-protein] dehydratase: fabZ (CUN60_09695).
Step 4: But-2-enoyl-[acyl-carrier protein] => Butyryl-[acp]. Butyryl-[acp] + NAD+ <=> But-2-enoyl-[acyl-carrier protein] + NADH + H+ (R04429, EC 1.3.1.9). Catalysed by enoyl-[acyl-carrier protein] reductase I: CUN60_04740. Alternatively: Butyryl-[acp] + NADP+ <=> But-2-enoyl-[acyl-carrier protein] + NADPH + H+ (R04430, EC 1.3.1.10). Catalysed by enoyl-[acyl-carrier protein] reductase I: CUN60_04740.
Step 5: Butyryl-[acp] + Malonyl-[acyl-carrier protein] => 3-Oxohexanoyl-[acp]. Butyryl-[acp] + Malonyl-[acyl-carrier protein] <=> 3-Oxohexanoyl-[acp] + CO2 + Acyl-carrier protein (R04952, EC 2.3.1.179). Catalysed by 3-oxoacyl-[acyl-carrier-protein] synthase II: fabF.
Step 6: 3-Oxohexanoyl-[acp] => (3R)-3-Hydroxyhexanoyl-[acyl-carrier protein]. (3R)-3-Hydroxyhexanoyl-[acyl-carrier protein] + NADP+ <=> 3-Oxohexanoyl-[acp] + NADPH + H+ (R04953, EC 1.1.1.100). Catalysed by 3-oxoacyl-[acyl-carrier protein] reductase: fabG.
Step 7: (3R)-3-Hydroxyhexanoyl-[acyl-carrier protein] => trans-Hex-2-enoyl-[acp]. (3R)-3-Hydroxyhexanoyl-[acyl-carrier protein] <=> trans-Hex-2-enoyl-[acp] + H2O (R04954, EC 4.2.1.59). Catalysed by 3-hydroxyacyl-[acyl-carrier-protein] dehydratase: fabZ.
Step 8: trans-Hex-2-enoyl-[acp] => Hexanoyl-[acp]. Hexanoyl-[acp] + NAD+ <=> trans-Hex-2-enoyl-[acp] + NADH + H+ (R04955, EC 1.3.1.9). Catalysed by enoyl-[acyl-carrier protein] reductase I: CUN60_04740. Alternatively: Hexanoyl-[acp] + NADP+ <=> trans-Hex-2-enoyl-[acp] + NADPH + H+ (R04956, EC 1.3.1.10). Catalysed by enoyl-[acyl-carrier protein] reductase I: CUN60_04740.
Step 9: Hexanoyl-[acp] + Malonyl-[acyl-carrier protein] => 3-Oxooctanoyl-[acp]. Hexanoyl-[acp] + Malonyl-[acyl-carrier protein] <=> 3-Oxooctanoyl-[acp] + CO2 + Acyl-carrier protein (R04957, EC 2.3.1.179). Catalysed by 3-oxoacyl-[acyl-carrier-protein] synthase II: fabF.
Step 10: 3-Oxooctanoyl-[acp] => (3R)-3-Hydroxyoctanoyl-[acyl-carrier protein]. (3R)-3-Hydroxyoctanoyl-[acyl-carrier protein] + NADP+ <=> 3-Oxooctanoyl-[acp] + NADPH + H+ (R04536, EC 1.1.1.100). Catalysed by 3-oxoacyl-[acyl-carrier protein] reductase: fabG.
Step 11: (3R)-3-Hydroxyoctanoyl-[acyl-carrier protein] => trans-Oct-2-enoyl-[acp]. (3R)-3-Hydroxyoctanoyl-[acyl-carrier protein] <=> trans-Oct-2-enoyl-[acp] + H2O (R04537, EC 4.2.1.59). Catalysed by 3-hydroxyacyl-[acyl-carrier-protein] dehydratase: fabZ.
Step 12: trans-Oct-2-enoyl-[acp] => Octanoyl-[acp]. Octanoyl-[acp] + NAD+ <=> trans-Oct-2-enoyl-[acp] + NADH + H+ (R04958, EC 1.3.1.9). Catalysed by enoyl-[acyl-carrier protein] reductase I: CUN60_04740. Alternatively: Octanoyl-[acp] + NADP+ <=> trans-Oct-2-enoyl-[acp] + NADPH + H+ (R04959, EC 1.3.1.10). Catalysed by enoyl-[acyl-carrier protein] reductase I: CUN60_04740.
Step 13: Octanoyl-[acp] + Malonyl-[acyl-carrier protein] => 3-Oxodecanoyl-[acp]. Octanoyl-[acp] + Malonyl-[acyl-carrier protein] <=> 3-Oxodecanoyl-[acp] + CO2 + Acyl-carrier protein (R04960, EC 2.3.1.179). Catalysed by 3-oxoacyl-[acyl-carrier-protein] synthase II: fabF.
Step 14: 3-Oxodecanoyl-[acp] => (3R)-3-Hydroxydecanoyl-[acyl-carrier protein]. (3R)-3-Hydroxydecanoyl-[acyl-carrier protein] + NADP+ <=> 3-Oxodecanoyl-[acp] + NADPH (R04534, EC 1.1.1.100). Catalysed by 3-oxoacyl-[acyl-carrier protein] reductase: fabG.
Step 15: (3R)-3-Hydroxydecanoyl-[acyl-carrier protein] => trans-Dec-2-enoyl-[acp]. (3R)-3-Hydroxydecanoyl-[acyl-carrier protein] <=> trans-Dec-2-enoyl-[acp] + H2O (R04535, EC 4.2.1.59). Catalysed by 3-hydroxyacyl-[acyl-carrier-protein] dehydratase: fabZ.
Step 16: trans-Dec-2-enoyl-[acp] => Decanoyl-[acp]. Decanoyl-[acp] + NAD+ <=> trans-Dec-2-enoyl-[acp] + NADH + H+ (R04961, EC 1.3.1.9). Catalysed by enoyl-[acyl-carrier protein] reductase I: CUN60_04740. Alternatively: Decanoyl-[acp] + NADP+ <=> trans-Dec-2-enoyl-[acp] + NADPH + H+ (R04962, EC 1.3.1.10). Catalysed by enoyl-[acyl-carrier protein] reductase I: CUN60_04740.
Step 17: Decanoyl-[acp] + Malonyl-[acyl-carrier protein] => 3-Oxododecanoyl-[acp]. Decanoyl-[acp] + Malonyl-[acyl-carrier protein] <=> 3-Oxododecanoyl-[acp] + CO2 + Acyl-carrier protein (R04963, EC 2.3.1.179). Catalysed by 3-oxoacyl-[acyl-carrier-protein] synthase II: fabF.
Step 18: 3-Oxododecanoyl-[acp] => (3R)-3-Hydroxydodecanoyl-[acyl-carrier protein]. (3R)-3-Hydroxydodecanoyl-[acyl-carrier protein] + NADP+ <=> 3-Oxododecanoyl-[acp] + NADPH + H+ (R04964, EC 1.1.1.100). Catalysed by 3-oxoacyl-[acyl-carrier protein] reductase: fabG.
Step 19: (3R)-3-Hydroxydodecanoyl-[acyl-carrier protein] => trans-Dodec-2-enoyl-[acp]. (3R)-3-Hydroxydodecanoyl-[acyl-carrier protein] <=> trans-Dodec-2-enoyl-[acp] + H2O (R04965, EC 4.2.1.59). Catalysed by 3-hydroxyacyl-[acyl-carrier-protein] dehydratase: fabZ.
Step 20: trans-Dodec-2-enoyl-[acp] => Dodecanoyl-[acyl-carrier protein]. Dodecanoyl-[acyl-carrier protein] + NAD+ <=> trans-Dodec-2-enoyl-[acp] + NADH + H+ (R04724, EC 1.3.1.9). Catalysed by enoyl-[acyl-carrier protein] reductase I: CUN60_04740. Alternatively: Dodecanoyl-[acyl-carrier protein] + NADP+ <=> trans-Dodec-2-enoyl-[acp] + NADPH + H+ (R04725, EC 1.3.1.10). Catalysed by enoyl-[acyl-carrier protein] reductase I: CUN60_04740.
Step 21: Dodecanoyl-[acyl-carrier protein] + Malonyl-[acyl-carrier protein] => 3-Oxotetradecanoyl-[acp]. Dodecanoyl-[acyl-carrier protein] + Malonyl-[acyl-carrier protein] <=> 3-Oxotetradecanoyl-[acp] + CO2 + Acyl-carrier protein (R04726, EC 2.3.1.179). Catalysed by 3-oxoacyl-[acyl-carrier-protein] synthase II: fabF.
Step 22: 3-Oxotetradecanoyl-[acp] => (3R)-3-Hydroxytetradecanoyl-[acyl-carrier protein]. (3R)-3-Hydroxytetradecanoyl-[acyl-carrier protein] + NADP+ <=> 3-Oxotetradecanoyl-[acp] + NADPH + H+ (R04566, EC 1.1.1.100). Catalysed by 3-oxoacyl-[acyl-carrier protein] reductase: fabG.
Step 23: (3R)-3-Hydroxytetradecanoyl-[acyl-carrier protein] => trans-Tetradec-2-enoyl-[acp]. (3R)-3-Hydroxytetradecanoyl-[acyl-carrier protein] <=> trans-Tetradec-2-enoyl-[acp] + H2O (R04568, EC 4.2.1.59). Catalysed by 3-hydroxyacyl-[acyl-carrier-protein] dehydratase: fabZ.
Step 24: trans-Tetradec-2-enoyl-[acp] => Tetradecanoyl-[acp]. Tetradecanoyl-[acp] + NAD+ <=> trans-Tetradec-2-enoyl-[acp] + NADH + H+ (R04966, EC 1.3.1.9). Catalysed by enoyl-[acyl-carrier protein] reductase I: CUN60_04740. Alternatively: Tetradecanoyl-[acp] + NADP+ <=> trans-Tetradec-2-enoyl-[acp] + NADPH + H+ (R04967, EC 1.3.1.10). Catalysed by enoyl-[acyl-carrier protein] reductase I: CUN60_04740.
Step 25: Tetradecanoyl-[acp] + Malonyl-[acyl-carrier protein] => 3-Oxohexadecanoyl-[acp]. Tetradecanoyl-[acp] + Malonyl-[acyl-carrier protein] <=> 3-Oxohexadecanoyl-[acp] + CO2 + Acyl-carrier protein (R04968, EC 2.3.1.179). Catalysed by 3-oxoacyl-[acyl-carrier-protein] synthase II: fabF.
Step 26: 3-Oxohexadecanoyl-[acp] => (3R)-3-Hydroxypalmitoyl-[acyl-carrier protein]. (3R)-3-Hydroxypalmitoyl-[acyl-carrier protein] + NADP+ <=> 3-Oxohexadecanoyl-[acp] + NADPH + H+ (R04543, EC 1.1.1.100). Catalysed by 3-oxoacyl-[acyl-carrier protein] reductase: fabG.
Step 27: (3R)-3-Hydroxypalmitoyl-[acyl-carrier protein] => trans-Hexadec-2-enoyl-[acp]. (3R)-3-Hydroxypalmitoyl-[acyl-carrier protein] <=> trans-Hexadec-2-enoyl-[acp] + H2O (R04544, EC 4.2.1.59). Catalysed by 3-hydroxyacyl-[acyl-carrier-protein] dehydratase: fabZ.
Step 28: trans-Hexadec-2-enoyl-[acp] => Hexadecanoyl-[acp]. Hexadecanoyl-[acp] + NAD+ <=> trans-Hexadec-2-enoyl-[acp] + NADH + H+ (R04969, EC 1.3.1.9). Catalysed by enoyl-[acyl-carrier protein] reductase I: CUN60_04740. Alternatively: Hexadecanoyl-[acp] + NADP+ <=> trans-Hexadec-2-enoyl-[acp] + NADPH + H+ (R04970, EC 1.3.1.10). Catalysed by enoyl-[acyl-carrier protein] reductase I: CUN60_04740.

[Fatty acid biosynthesis, initiation (module M00082, complete in this genome)]
Step 1: Acetyl-CoA => Malonyl-CoA. ATP + Acetyl-CoA + HCO3- <=> ADP + Orthophosphate + Malonyl-CoA (R00742, EC 6.4.1.2). Catalysed by acetyl-CoA carboxylase, biotin carboxylase subunit: accC (CUN60_05955); acetyl-CoA carboxylase carboxyl transferase subunit alpha: CUN60_03860; acetyl-CoA carboxylase carboxyl transferase subunit beta: CUN60_05395; acetyl-CoA carboxylase biotin carboxyl carrier protein: CUN60_05960.
Step 2: Malonyl-CoA => Malonyl-[acyl-carrier protein]. Malonyl-CoA + Acyl-carrier protein <=> CoA + Malonyl-[acyl-carrier protein] (R01626, EC 2.3.1.39). Catalysed by [acyl-carrier-protein] S-malonyltransferase: fabD (CUN60_03935), CUN60_06715.
Step 3: From the substrate of step 1: Acetyl-CoA => Acetyl-[acyl-carrier protein]. Reaction R01624. No gene is listed for this step.
Step 4: Acetyl-[acyl-carrier protein] + Malonyl-[acyl-carrier protein] => Acetoacetyl-[acp]. Reaction R04355 (fabF), as in step 1 of module M00083.
* Alternative to steps 3-4: Acetyl-CoA + Malonyl-[acyl-carrier protein] => Acetoacetyl-[acp]. Acetyl-CoA + Malonyl-[acyl-carrier protein] <=> Acetoacetyl-[acp] + CoA + CO2 (R10707, EC 2.3.1.180). Catalysed by 3-oxoacyl-[acyl-carrier-protein] synthase III: CUN60_03930.

[beta-Oxidation (module M00087, partly present)]
Step 1: Palmitoyl-CoA => trans-Hexadec-2-enoyl-CoA. Palmitoyl-CoA + FAD <=> trans-Hexadec-2-enoyl-CoA + FADH2 (R01279, EC 1.3.99.-). Catalysed by acyl-CoA dehydrogenase: fadE (CUN60_10850).
Step 2: trans-Hexadec-2-enoyl-CoA <=> (S)-3-Hydroxyhexadecanoyl-CoA. Reaction R04738. No gene is listed for this step.
Step 3: (S)-3-Hydroxyhexadecanoyl-CoA <=> 3-Oxopalmitoyl-CoA. (S)-3-Hydroxyhexadecanoyl-CoA + NAD+ <=> 3-Oxopalmitoyl-CoA + NADH + H+ (R04737, EC 1.1.1.35). Catalysed by 3-hydroxyacyl-CoA dehydrogenase: CUN60_10870.
Step 4: 3-Oxopalmitoyl-CoA <=> Tetradecanoyl-CoA + Acetyl-CoA. Tetradecanoyl-CoA + Acetyl-CoA <=> CoA + 3-Oxopalmitoyl-CoA (R03991, EC 2.3.1.16). Catalysed by acetyl-CoA acyltransferase: CUN60_10865.
Step 5: Tetradecanoyl-CoA => trans-Tetradec-2-enoyl-CoA. Tetradecanoyl-CoA + FAD <=> trans-Tetradec-2-enoyl-CoA + FADH2 (R03990, EC 1.3.99.-). Catalysed by acyl-CoA dehydrogenase: fadE.
Step 6: trans-Tetradec-2-enoyl-CoA <=> (S)-3-Hydroxytetradecanoyl-CoA. Reaction R04740. No gene is listed for this step.
Step 7: (S)-3-Hydroxytetradecanoyl-CoA <=> 3-Oxotetradecanoyl-CoA. (S)-3-Hydroxytetradecanoyl-CoA + NAD+ <=> 3-Oxotetradecanoyl-CoA + NADH (R04739, EC 1.1.1.35). Catalysed by 3-hydroxyacyl-CoA dehydrogenase: CUN60_10870.
Step 8: 3-Oxotetradecanoyl-CoA <=> Lauroyl-CoA + Acetyl-CoA. Lauroyl-CoA + Acetyl-CoA <=> CoA + 3-Oxotetradecanoyl-CoA (R03858, EC 2.3.1.16). Catalysed by acetyl-CoA acyltransferase: CUN60_10865.
Step 9: Lauroyl-CoA => 2-trans-Dodecenoyl-CoA. Lauroyl-CoA + FAD <=> 2-trans-Dodecenoyl-CoA + FADH2 (R03857, EC 1.3.99.-). Catalysed by acyl-CoA dehydrogenase: fadE.
Step 10: 2-trans-Dodecenoyl-CoA <=> (S)-3-Hydroxydodecanoyl-CoA. Reaction R04170. No gene is listed for this step.
Step 11: (S)-3-Hydroxydodecanoyl-CoA <=> 3-Oxododecanoyl-CoA. (S)-3-Hydroxydodecanoyl-CoA + NAD+ <=> 3-Oxododecanoyl-CoA + NADH + H+ (R04741, EC 1.1.1.35). Catalysed by 3-hydroxyacyl-CoA dehydrogenase: CUN60_10870.
Step 12: 3-Oxododecanoyl-CoA <=> Decanoyl-CoA + Acetyl-CoA. Decanoyl-CoA + Acetyl-CoA <=> CoA + 3-Oxododecanoyl-CoA (R04742, EC 2.3.1.16). Catalysed by acetyl-CoA acyltransferase: CUN60_10865.
Step 13: Decanoyl-CoA => trans-Dec-2-enoyl-CoA. Decanoyl-CoA + FAD <=> trans-Dec-2-enoyl-CoA + FADH2 (R04754, EC 1.3.99.-). Catalysed by acyl-CoA dehydrogenase: fadE.
Step 14: trans-Dec-2-enoyl-CoA <=> (S)-Hydroxydecanoyl-CoA. Reaction R04744. No gene is listed for this step.
Step 15: (S)-Hydroxydecanoyl-CoA <=> 3-Oxodecanoyl-CoA. (S)-Hydroxydecanoyl-CoA + NAD+ <=> 3-Oxodecanoyl-CoA + NADH + H+ (R04743, EC 1.1.1.35). Catalysed by 3-hydroxyacyl-CoA dehydrogenase: CUN60_10870.
Step 16: 3-Oxodecanoyl-CoA <=> Octanoyl-CoA + Acetyl-CoA. Octanoyl-CoA + Acetyl-CoA <=> CoA + 3-Oxodecanoyl-CoA (R03778, EC 2.3.1.16). Catalysed by acetyl-CoA acyltransferase: CUN60_10865.
Step 17: Octanoyl-CoA => trans-Oct-2-enoyl-CoA. Octanoyl-CoA + FAD <=> trans-Oct-2-enoyl-CoA + FADH2 (R03777, EC 1.3.99.-). Catalysed by acyl-CoA dehydrogenase: fadE.
Step 18: trans-Oct-2-enoyl-CoA <=> (S)-3-Hydroxyoctanoyl-CoA. Reaction R04746. No gene is listed for this step.
Step 19: (S)-3-Hydroxyoctanoyl-CoA <=> 3-Oxooctanoyl-CoA. (S)-3-Hydroxyoctanoyl-CoA + NAD+ <=> 3-Oxooctanoyl-CoA + NADH + H+ (R04745, EC 1.1.1.35). Catalysed by 3-hydroxyacyl-CoA dehydrogenase: CUN60_10870.
Step 20: 3-Oxooctanoyl-CoA <=> Hexanoyl-CoA + Acetyl-CoA. Hexanoyl-CoA + Acetyl-CoA <=> CoA + 3-Oxooctanoyl-CoA (R04747, EC 2.3.1.16). Catalysed by acetyl-CoA acyltransferase: CUN60_10865.
Step 21: Hexanoyl-CoA => trans-Hex-2-enoyl-CoA. Hexanoyl-CoA + FAD <=> trans-Hex-2-enoyl-CoA + FADH2 (R04751, EC 1.3.99.-). Catalysed by acyl-CoA dehydrogenase: fadE.
Step 22: trans-Hex-2-enoyl-CoA <=> (S)-Hydroxyhexanoyl-CoA. Reaction R04749. No gene is listed for this step.
Step 23: (S)-Hydroxyhexanoyl-CoA <=> 3-Oxohexanoyl-CoA. (S)-Hydroxyhexanoyl-CoA + NAD+ <=> 3-Oxohexanoyl-CoA + NADH + H+ (R04748, EC 1.1.1.35). Catalysed by 3-hydroxyacyl-CoA dehydrogenase: CUN60_10870.
Step 24: 3-Oxohexanoyl-CoA <=> Butanoyl-CoA + Acetyl-CoA. Acetyl-CoA + Butanoyl-CoA <=> CoA + 3-Oxohexanoyl-CoA (R01177, EC 2.3.1.16, 2.3.1.9). Catalysed by acetyl-CoA C-acetyltransferase: CUN60_01815; acetyl-CoA acyltransferase: CUN60_10865.
Step 25: Butanoyl-CoA <=> Crotonoyl-CoA. Butanoyl-CoA + FAD <=> FADH2 + Crotonoyl-CoA (R01175, EC 1.3.99.-). Catalysed by acyl-CoA dehydrogenase: fadE.
Step 26: Crotonoyl-CoA <=> (S)-3-Hydroxybutanoyl-CoA. Reaction R03026. No gene is listed for this step.
Step 27: (S)-3-Hydroxybutanoyl-CoA <=> Acetoacetyl-CoA. (S)-3-Hydroxybutanoyl-CoA + NAD+ <=> Acetoacetyl-CoA + NADH + H+ (R01975, EC 1.1.1.35). Catalysed by 3-hydroxyacyl-CoA dehydrogenase: CUN60_10870.
Step 28: Acetoacetyl-CoA <=> Acetyl-CoA. 2 Acetyl-CoA <=> CoA + Acetoacetyl-CoA (R00238, EC 2.3.1.16, 2.3.1.9). Catalysed by acetyl-CoA C-acetyltransferase: CUN60_01815; acetyl-CoA acyltransferase: CUN60_10865.

[Further reactions]
* Hexadecanoic acid => Palmitoyl-CoA. ATP + Hexadecanoic acid + CoA <=> AMP + Palmitoyl-CoA + Diphosphate (R01280, EC 6.2.1.3). Catalysed by long-chain-fatty-acid---CoA ligase: CUN60_00615, CUN60_10860, CUN60_12520.
* Hexadecanoyl-[acp] => 3-Oxostearoyl-[acp]. Hexadecanoyl-[acp] + Malonyl-[acyl-carrier protein] <=> 3-Oxostearoyl-[acp] + Acyl-carrier protein + CO2 (R07762, EC 2.3.1.179). Catalysed by 3-oxoacyl-[acyl-carrier-protein] synthase II: fabF.
* 3-Oxostearoyl-[acp] => (3R)-3-Hydroxyoctadecanoyl-[acyl-carrier protein]. 3-Oxostearoyl-[acp] + NADPH + H+ <=> (3R)-3-Hydroxyoctadecanoyl-[acyl-carrier protein] + NADP+ (R07763, EC 1.1.1.100). Catalysed by 3-oxoacyl-[acyl-carrier protein] reductase: fabG.
* (3R)-3-Hydroxyoctadecanoyl-[acyl-carrier protein] => (2E)-Octadecenoyl-[acp]. (3R)-3-Hydroxyoctadecanoyl-[acyl-carrier protein] <=> (2E)-Octadecenoyl-[acp] + H2O (R07764, EC 2.3.1.-, 4.2.1.-). Catalysed by 3-hydroxyacyl-[acyl-carrier-protein] dehydratase: fabZ.
* (2E)-Octadecenoyl-[acp] => Octadecanoyl-[acyl-carrier protein]. (2E)-Octadecenoyl-[acp] + NADH + H+ <=> Octadecanoyl-[acyl-carrier protein] + NAD+ (R07765, EC 1.3.1.9). Catalysed by enoyl-[acyl-carrier protein] reductase I: CUN60_04740.
* Links Stearoyl-CoA and Oleoyl-CoA. Stearoyl-CoA + 2 Ferrocytochrome b5 + Oxygen + 2 H+ <=> Oleoyl-CoA + 2 Ferricytochrome b5 + 2 H2O (R02222, EC 1.14.19.1). Catalysed by stearoyl-CoA desaturase (Delta-9 desaturase): CUN60_01020.

[Modules complete in this genome]
* beta-Oxidation, acyl-CoA synthesis (M00086)
* Fatty acid biosynthesis, initiation (M00082)
* Fatty acid biosynthesis, elongation (M00083)
